One subsystem of Gut microbiome atlas model msp_0280, a genome-scale metabolic model of Sutterella wadsworthensis 2 (metagenomic species pangenome msp_0280): 16 reactions.
The model file names no subsystems; reactions are grouped by the subsystem or pathway that their identifiers have in BiGG, VMH, KEGG or MetaCyc, so a group may be only a fragment of its pathway.

1. L-Tyrosine:2-oxoglutarate aminotransferase, EC 2.6.1.1, 2.6.1.1, 2.6.1.9, 2.6.1.5, 2.6.1.57, 2.6.1.9
   2-Oxoglutarate + L-Tyrosine <=> L-Glutamate + p-hydroxyphenylpyruvate  (cytosol)

2. 4-Hydroxyphenylpyruvate:oxygen oxidoreductase, EC 1.13.11.27
   O2 + p-hydroxyphenylpyruvate => CO2 + Homogentisate  (cytosol)

3. 4-Hydroxybenzoyl-CoA hydrolase, EC 3.1.2.23
   H2O + 4-Hydroxybenzoyl-CoA => CoA + H+ + 4-Hydroxybenzoate  (cytosol)

4. 4-Coumarate:CoA ligase (AMP-forming), EC 6.2.1.12
   ATP + CoA + H+ + 4-Coumarate => PPi + AMP + 4-Coumaroyl-CoA  (cytosol)

5. O-Succinylbenzoate:CoA ligase (AMP-forming), EC 6.2.1.26
   ATP + CoA + H+ + Succinylbenzoate => PPi + AMP + Succinylbenzoyl-CoA  (cytosol)

6. rxn05024, EC 4.1.3.36
   H+ + Succinylbenzoyl-CoA => H2O + 1,4-Dihydroxy-2-naphthoyl-CoA  (cytosol)

7. Octaprenyl-hydroxybenzoate decarboxylase, EC 4.1.1.-
   H+ + 3-Octaprenyl-4-hydroxybenzoate => CO2 + 2-Octaprenylphenol  (cytosol)

8. 2-octaprenyl-6-hydroxyphenol methylase, EC 2.1.1.64
   S-Adenosyl-L-methionine + 2-Octaprenyl-6-hydroxyphenol => S-Adenosyl-homocysteine + H+ + 2-Octaprenyl-6-methoxyphenol  (cytosol)

9. 3-demethylubiquinone-9 3-o-methyltransferase, EC 2.1.1.64
   S-Adenosyl-L-methionine + 2-Octaprenyl-3-methyl-5-hydroxy-6-methoxy-1,4-benzoquinone <=> S-Adenosyl-homocysteine + Ubiquinone-8  (cytosol)

10. S-adenosyl-L-methionine:3-polyprenylcatechol 1-O-methyltransferase, EC 2.1.1.-
   S-Adenosyl-L-methionine + 3-Polyprenylcatechol <=> S-Adenosyl-homocysteine + 2-Polyprenyl-6-methoxyphenol  (cytosol)

11. rxn03397, EC 2.1.1.-
   S-Adenosyl-L-methionine + 2-Octaprenyl-6-methoxy-1,4-benzoquinone => S-Adenosyl-homocysteine + H+ + 2-Octaprenyl-3-methyl-6-methoxy-1,4-benzoquinone  (cytosol)

12. rxn04673, EC 2.5.1.-
   1-4-Dihydroxy-2-naphthoate + Phytyl diphosphate => CO2 + PPi + H+ + Demethylphylloquinone  (cytosol)

13. rxn04674, EC 2.1.1.-
   S-Adenosyl-L-methionine + Demethylphylloquinone => S-Adenosyl-homocysteine + H+ + Vitamin K1  (cytosol)

14. s-adenosylmethione:2-demethylmenaquinol methyltransferase, EC 2.1.1.-
   S-Adenosyl-L-methionine + H+ + 2dmmq7 => S-Adenosyl-homocysteine + mql7  (cytosol)

15. rxn11642, EC 4.1.1.-
   CO2 + 2-Polyprenylphenol <=> H+ + 4-Hydroxy-3-polyprenylbenzoate  (cytosol)

16. 2-succinyl-5-enolpyruvyl-6-hydroxy-3-cyclohexene-1-carboxylate, EC 2.2.1.9
   2-Oxoglutarate + H+ + Isochorismate => CO2 + 2-Succinyl-5-enolpyruvyl-6-hydroxy-3-cyclohexene-1-carboxylate  (cytosol)

Subsystem: Ubiquinone and other terpenoid-quinone biosynthesis